L-lysine biosynthesis II in an organism or community that the file does not name
Subsystem of GCA_003269275.1 (dienerlab/2026_strain_course), a genome-scale metabolic model of an organism or community that the file does not name. It holds 7 reactions and 6 genes.

reaction | equation | compartment | EC | gene rule | PMID
rxn00337_c0: ATP:L-aspartate 4-phosphotransferase | ATP + L-Aspartate <=> ADP + 4-Phospho-L-aspartate | cytosol | 2.7.2.4 | QLTS01000001_1_55 or QLTS01000004_1_96 | -
rxn01643_c0: L-Aspartate-4-semialdehyde:NADP+ oxidoreductase (phosphorylating) | Phosphate + NADP + L-Aspartate4-semialdehyde <=> H+ + NADPH + 4-Phospho-L-aspartate | cytosol | 1.2.1.11 | QLTS01000001_1_54 | -
rxn01644_c0: L-Aspartate-4-semialdehyde hydro-lyase (adding pyruvate and cyclizing) | Pyruvate + L-Aspartate4-semialdehyde => H2O + H+ + (2S,4S)-4-Hydroxy-2,3,4,5-tetrahydrodipicolinate | cytosol | 4.3.3.7 | QLTS01000001_1_56 | -
rxn02928_c0: 2,3,4,5-Tetrahydrodipicolinate:NAD+ oxidoreductase | H+ + NADH + (2S,4S)-4-Hydroxy-2,3,4,5-tetrahydrodipicolinate => H2O + NAD + tetrahydrodipicolinate | cytosol | 1.17.1.8 | QLTS01000001_1_53 | -
rxn02929_c0: 2,3,4,5-Tetrahydrodipicolinate:NADP+ oxidoreductase | H+ + NADPH + (2S,4S)-4-Hydroxy-2,3,4,5-tetrahydrodipicolinate => H2O + NADP + tetrahydrodipicolinate | cytosol | 1.17.1.8 | QLTS01000001_1_53 | -
rxn01974_c0: LL-2,6-Diaminoheptanedioate 2-epimerase | LL-2,6-Diaminopimelate <=> meso-2,6-Diaminopimelate | cytosol | 5.1.1.7 | QLTS01000013_1_41 | -
rxn00313_c0: meso-2,6-diaminoheptanedioate carboxy-lyase (L-lysine-forming) | H+ + meso-2,6-Diaminopimelate => CO2 + L-Lysine | cytosol | 4.1.1.20 | - | -

Genes: QLTS01000001_1_55, QLTS01000004_1_96, QLTS01000001_1_54, QLTS01000001_1_56, QLTS01000013_1_41, QLTS01000001_1_53